One subsystem of IAI1 (AuReMe/MeneVal), a genome-scale metabolic model of an organism or community that the file does not name: 4 reactions and 5 genes.

1. phosphoglucomutase
   α-D-glucopyranose 1-phosphate <-> D-glucopyranose 6-phosphate  (cytosol)
   Genes: (ECIAI1_0667) or (ECIAI1_3324)

2. trehalose-6-phosphate synthase
   ADP-α-D-glucose + D-glucopyranose 6-phosphate -> α,α-trehalose 6-phosphate + ADP + H+  (cytosol)
   Genes: ECIAI1_1981

3. trehalose-6-phosphate phosphatase, biosynthetic
   α,α-trehalose 6-phosphate + H2O -> phosphate + α,α-trehalose  (cytosol)
   Genes: ECIAI1_1982

4. 1,4-alpha-glucan branching enzyme
   a (1→4)-α-D-glucan -> a GlgE-glycogen  (cytosol)
   Genes: ECIAI1_3578

Subsystem: glycogen biosynthesis III (from alpha-maltose 1-phosphate)